A KEGG organism pathway
Organism: Brucella suis bv. 1 (Prokaryotes > Bacteria > Alphaproteobacteria > Brucella) (part 7 of 8)
Derived from the reference map by orthology, which does not show that the pathway is active here.

Further reactions:
- dADP <=> dAMP. ATP + dAMP <=> ADP + dADP (R01547, EC 2.7.4.3). Catalysed by adenylate kinase: BSS2_I0706, adk.
- dAMP <=> Deoxyadenosine. dAMP + H2O <=> Deoxyadenosine + Orthophosphate (R02088, EC 3.1.3.5, 3.1.3.89). Catalysed by 5'/3'-nucleotidase: surE; 5'-nucleotidase: BSS2_I0648.
- L-Methionine <=> Methanethiol. L-Methionine + H2O <=> Methanethiol + Ammonia + 2-Oxobutanoate (R00654, EC 4.4.1.11). Catalysed by methionine-gamma-lyase: BSS2_I1900.
- Cob(II)yrinate a,c diamide <=> Cob(I)yrinate a,c diamide. 2 Cob(II)yrinate a,c diamide + Reduced FMN <=> 2 Cob(I)yrinate a,c diamide + FMN + 2 H+ (R05218, EC 1.16.8.-). Catalysed by cob(II)yrinic acid a,c-diamide reductase: BSS2_I1259.
- Cob(I)yrinate a,c diamide <=> Adenosyl cobyrinate a,c diamide. Cob(I)yrinate a,c diamide + ATP <=> Adenosyl cobyrinate a,c diamide + Triphosphate (R05220, EC 2.5.1.17). Catalysed by cob(I)alamin adenosyltransferase: BSS2_I1909; cob(I)alamin adenosyltransferase: cobO.
- 1-(5'-Phosphoribosyl)-5-amino-4-imidazolecarboxamide <=> 5-Amino-4-imidazolecarboxyamide. 1-(5'-Phosphoribosyl)-5-amino-4-imidazolecarboxamide + Diphosphate <=> 5-Amino-4-imidazolecarboxyamide + 5-Phospho-alpha-D-ribose 1-diphosphate (R04378, EC 2.4.2.7). Catalysed by adenine phosphoribosyltransferase: apt.
- Hypoxanthine <=> Adenine. Adenine + H2O <=> Hypoxanthine + Ammonia (R01244, EC 3.5.4.2). Catalysed by adenine deaminase: ade (BSS2_II0624).
- IMP <=> Hypoxanthine. IMP + Diphosphate <=> Hypoxanthine + 5-Phospho-alpha-D-ribose 1-diphosphate (R01132, EC 2.4.2.8). Catalysed by hypoxanthine phosphoribosyltransferase: hpt.
- Dimethylallyl diphosphate <=> tRNA containing 6-isopentenyladenosine. Dimethylallyl diphosphate + tRNA adenine <=> Diphosphate + tRNA containing 6-isopentenyladenosine (R01122, EC 2.5.1.75). Catalysed by tRNA dimethylallyltransferase: miaA (BSS2_I1350).
- 3-Methyl-2-oxobutanoic acid <=> [Dihydrolipoyllysine-residue (2-methylpropanoyl)transferase] S-(2-methylpropanoyl)dihydrolipoyllysine. 3-Methyl-2-oxobutanoic acid + Enzyme N6-(lipoyl)lysine <=> [Dihydrolipoyllysine-residue (2-methylpropanoyl)transferase] S-(2-methylpropanoyl)dihydrolipoyllysine + CO2 (R01701, EC 1.2.4.4). Catalysed by 2-oxoisovalerate dehydrogenase E1 component subunit alpha: BSS2_II0499; 2-oxoisovalerate dehydrogenase E1 component subunit beta: BSS2_II0500; 2-oxoisovalerate dehydrogenase E1 component: BSS2_II0031.
- 2-Oxobutanoate <=> 2-(alpha-Hydroxypropyl)thiamine diphosphate. 2-Oxobutanoate + Thiamin diphosphate <=> 2-(alpha-Hydroxypropyl)thiamine diphosphate + CO2 (R10996, EC 1.2.4.4). Catalysed by 2-oxoisovalerate dehydrogenase E1 component subunit alpha: BSS2_II0499; 2-oxoisovalerate dehydrogenase E1 component subunit beta: BSS2_II0500; 2-oxoisovalerate dehydrogenase E1 component: BSS2_II0031.
- 2-(alpha-Hydroxypropyl)thiamine diphosphate <=> Enzyme N6-(S-propyldihydrolipoyl)lysine. 2-(alpha-Hydroxypropyl)thiamine diphosphate + Enzyme N6-(lipoyl)lysine <=> Enzyme N6-(S-propyldihydrolipoyl)lysine + Thiamin diphosphate (R10997, EC 1.2.4.4). Catalysed by 2-oxoisovalerate dehydrogenase E1 component subunit alpha: BSS2_II0499; 2-oxoisovalerate dehydrogenase E1 component subunit beta: BSS2_II0500; 2-oxoisovalerate dehydrogenase E1 component: BSS2_II0031.
- (S)-3-Methyl-2-oxopentanoic acid <=> [Dihydrolipoyllysine-residue (2-methylpropanoyl)transferase] S-(2-methylbutanoyl)dihydrolipoyllysine. (S)-3-Methyl-2-oxopentanoic acid + Enzyme N6-(lipoyl)lysine <=> [Dihydrolipoyllysine-residue (2-methylpropanoyl)transferase] S-(2-methylbutanoyl)dihydrolipoyllysine + CO2 (R04225, EC 1.2.4.4). Catalysed by 2-oxoisovalerate dehydrogenase E1 component subunit alpha: BSS2_II0499; 2-oxoisovalerate dehydrogenase E1 component subunit beta: BSS2_II0500; 2-oxoisovalerate dehydrogenase E1 component: BSS2_II0031.
- (S)-2-Methylbutanoyl-CoA <=> [Dihydrolipoyllysine-residue (2-methylpropanoyl)transferase] S-(2-methylbutanoyl)dihydrolipoyllysine. (S)-2-Methylbutanoyl-CoA + Enzyme N6-(dihydrolipoyl)lysine <=> CoA + [Dihydrolipoyllysine-residue (2-methylpropanoyl)transferase] S-(2-methylbutanoyl)dihydrolipoyllysine (R03174, EC 2.3.1.168). Catalysed by 2-oxoisovalerate dehydrogenase E2 component (dihydrolipoyl transacylase): BSS2_II0501.
- alpha-D-Glucose <=> D-Fructose (R00878, EC 5.3.1.5). Catalysed by xylose isomerase: xylA (BSS2_I0531).
- D-Fructose <=> D-Fructose 6-phosphate. ATP + D-Fructose <=> ADP + D-Fructose 6-phosphate (R00760, EC 2.7.1.4). Catalysed by fructokinase: cscK (BSS2_I0113).
- D-Fructose 1-phosphate <=> Glycerone phosphate. D-Fructose 1-phosphate <=> Glycerone phosphate + D-Glyceraldehyde (R02568, EC 4.1.2.13). Catalysed by fructose-bisphosphate aldolase, class II: fbaA.
- D-Mannose <=> D-Mannose 6-phosphate. Protein N(pi)-phospho-L-histidine + D-Mannose <=> Protein histidine + D-Mannose 6-phosphate (R02630, EC 2.7.1.191). Catalysed by mannose PTS system EIIA component: BSS2_I2028.
- alpha-D-Glucose <=> beta-D-Glucose (R01602, EC 5.1.3.3). Catalysed by aldose 1-epimerase: galM.
- beta-D-Glucose <=> beta-D-Glucose 6-phosphate. ATP + beta-D-Glucose <=> ADP + beta-D-Glucose 6-phosphate (R01600, EC 2.7.1.2). Catalysed by glucokinase: glk.
- CTP <=> CMP. CTP + H2O <=> CMP + Diphosphate (R00515, EC 3.6.1.9, 3.6.1.-). Catalysed by nucleoside triphosphate diphosphatase: mazG; nucleoside triphosphate pyrophosphatase: maf (BSS2_I0241), maf (BSS2_I2002).
- CMP <=> Cytidine. CMP + H2O <=> Cytidine + Orthophosphate (R00511, EC 3.1.3.5). Catalysed by 5'/3'-nucleotidase: surE.
- CDP <=> CMP. ATP + CMP <=> ADP + CDP (R00512, EC 2.7.4.25). Catalysed by CMP/dCMP kinase: cmk (BSS2_I0025).
- dCTP <=> dUTP. dCTP + H2O <=> dUTP + Ammonia (R02325, EC 3.5.4.13). Catalysed by dCTP deaminase: BSS2_I0302.
- dUDP <=> dUMP. ATP + dUMP <=> ADP + dUDP (R02098, EC 2.7.4.9). Catalysed by dTMP kinase: tmk.
- D-Lysine <=> 6-Amino-2-oxohexanoate. D-Lysine + 2-Oxo acid <=> 6-Amino-2-oxohexanoate + D-Amino acid (R02851, EC 2.6.1.21). Catalysed by D-alanine transaminase: BSS2_II0886.
- L-Serine <=> Dehydroalanine. L-Serine <=> Dehydroalanine + H2O (R00590, EC 4.3.1.17). Catalysed by L-serine dehydratase: sda.
- L-Serine <=> 5,10-Methylenetetrahydromethanopterin. L-Serine + 5,6,7,8-Tetrahydromethanopterin <=> 5,10-Methylenetetrahydromethanopterin + Glycine + H2O (R09099, EC 2.1.2.1). Catalysed by glycine hydroxymethyltransferase: glyA.
- N-Acetyl-D-glucosamine <=> N-Acetyl-alpha-D-glucosamine 1-phosphate. N-Acetyl-D-glucosamine + ATP <=> N-Acetyl-alpha-D-glucosamine 1-phosphate + ADP (R08968, EC 2.7.1.162, 2.7.1.-). Catalysed by N-acetylmuramate 1-kinase: BSS2_I2034.
- Chitobiose <=> N-Acetyl-D-glucosamine. Chitobiose + H2O <=> 2 N-Acetyl-D-glucosamine (R00022, EC 3.2.1.52). Catalysed by beta-N-acetylhexosaminidase: BSS2_I0860.
- Uroporphyrinogen I <=> Coproporphyrinogen I. Uroporphyrinogen I <=> Coproporphyrinogen I + 4 CO2 (R04972, EC 4.1.1.37). Catalysed by uroporphyrinogen decarboxylase: hemE.
- Heme <=> Heme O. Heme + H2O + trans,trans-Farnesyl diphosphate <=> Heme O + Diphosphate (R07411, EC 2.5.1.141). Catalysed by heme o synthase: ctaB (BSS2_I0459).
- Heme O <=> Heme A. Heme O + H2O + 2 Acceptor <=> Heme A + 2 Reduced acceptor (R07412, EC 1.17.99.9). Catalysed by heme a synthase: BSS2_I0769.
- Hydroxyproline <=> L-1-Pyrroline-3-hydroxy-5-carboxylate. Hydroxyproline + NAD+ <=> L-1-Pyrroline-3-hydroxy-5-carboxylate + NADH + H+ (R03291, EC 1.5.1.2). Catalysed by pyrroline-5-carboxylate reductase: proC.
- Hydroxyproline <=> L-1-Pyrroline-3-hydroxy-5-carboxylate. Hydroxyproline + NADP+ <=> L-1-Pyrroline-3-hydroxy-5-carboxylate + NADPH + H+ (R03293, EC 1.5.1.2). Catalysed by pyrroline-5-carboxylate reductase: proC.
- alpha-D-Ribose 1-phosphate <=> D-Ribose 5-phosphate (R01057, EC 5.4.2.2). Catalysed by phosphoglucomutase: pgm.
- UMP <=> UTP. UTP + H2O <=> UMP + Diphosphate (R00662, EC 3.6.1.9, 3.6.1.-). Catalysed by nucleoside triphosphate diphosphatase: mazG; nucleoside triphosphate pyrophosphatase: maf.
- UMP <=> Uridine. UMP + H2O <=> Uridine + Orthophosphate (R00963, EC 3.1.3.5). Catalysed by 5'/3'-nucleotidase: surE.
- UMP <=> Uracil. UMP + Diphosphate <=> Uracil + 5-Phospho-alpha-D-ribose 1-diphosphate (R00966, EC 2.4.2.9). Catalysed by uracil phosphoribosyltransferase: upp (BSS2_II1015).
- Thiamin diphosphate <=> Thiamin triphosphate. Thiamin diphosphate + ADP <=> Thiamin triphosphate + AMP (R11319, EC 2.7.4.3). Catalysed by adenylate kinase: BSS2_I0706, adk.
- Inositol 1-phosphate <=> myo-Inositol. Inositol 1-phosphate + H2O <=> myo-Inositol + Orthophosphate (R01185, EC 3.1.3.25). Catalysed by myo-inositol-1(or 4)-monophosphatase: BSS2_I1657, BSS2_II0200, BSS2_II0680.
- myo-Inositol <=> 2,4,6/3,5-Pentahydroxycyclohexanone. myo-Inositol + NAD+ <=> 2,4,6/3,5-Pentahydroxycyclohexanone + NADH + H+ (R01183, EC 1.1.1.18). Catalysed by myo-inositol 2-dehydrogenase / D-chiro-inositol 1-dehydrogenase: idhA (BSS2_II0676).
- 2,4,6/3,5-Pentahydroxycyclohexanone <=> 3D-3,5/4-Trihydroxycyclohexane-1,2-dione. 2,4,6/3,5-Pentahydroxycyclohexanone <=> 3D-3,5/4-Trihydroxycyclohexane-1,2-dione + H2O (R02782, EC 4.2.1.44). Catalysed by inosose dehydratase: iolE (BSS2_II0679).
- 3D-3,5/4-Trihydroxycyclohexane-1,2-dione <=> 5-Deoxy-D-glucuronate. 3D-3,5/4-Trihydroxycyclohexane-1,2-dione + H2O <=> 5-Deoxy-D-glucuronate (R08603, EC 3.7.1.22). Catalysed by 3D-(3,5/4)-trihydroxycyclohexane-1,2-dione acylhydrolase (decyclizing): BSS2_II0678.
- Menaquinone <=> Menaquinol. Menaquinone + H+ + NADH <=> Menaquinol + NAD+ (R02964, EC 1.6.5.2). Catalysed by NAD(P)H dehydrogenase (quinone): wrbA (BSS2_I1021).
- 4-Hydroxybenzoate <=> 3,4-Dihydroxybenzoate. 4-Hydroxybenzoate + Oxygen + NADPH + H+ <=> 3,4-Dihydroxybenzoate + NADP+ + H2O (R01298, EC 1.14.13.2). Catalysed by p-hydroxybenzoate 3-monooxygenase: pobA (BSS2_II0612).
- 2-Polyprenyl-6-methoxyphenol <=> 2-Polyprenyl-6-methoxy-1,4-benzoquinone. 2-Polyprenyl-6-methoxyphenol + Oxygen <=> 2-Polyprenyl-6-methoxy-1,4-benzoquinone + H2O (R08773, EC 1.14.13.-). Catalysed by 2-octaprenyl-6-methoxyphenol hydroxylase: BSS2_I1836, ubiH.
- 2-Polyprenyl-6-methoxy-1,4-benzoquinone <=> 2-Polyprenyl-3-methyl-6-methoxy-1,4-benzoquinone. 2-Polyprenyl-6-methoxy-1,4-benzoquinone + S-Adenosyl-L-methionine <=> 2-Polyprenyl-3-methyl-6-methoxy-1,4-benzoquinone + S-Adenosyl-L-homocysteine (R08774). Catalysed by demethylmenaquinone methyltransferase / 2-methoxy-6-polyprenyl-1,4-benzoquinol methylase: ubiE.
- Links Ubiquinol and Ubiquinone. 2 Ubiquinol + Oxygen + 4 H+ <=> 2 Ubiquinone + 2 H2O + 4 H+ (R11325, EC 7.1.1.7). Catalysed by cytochrome bd ubiquinol oxidase subunit I: cydA (BSS2_II0486); cytochrome bd ubiquinol oxidase subunit II: cydB (BSS2_II0487).
- Links Ubiquinol and Ubiquinone. 2 Ubiquinol + Oxygen + 8 H+ <=> 2 Ubiquinone + 2 H2O + 8 H+ (R11335, EC 7.1.1.3). Catalysed by cytochrome o ubiquinol oxidase subunit II: cyoA (BSS2_I0041); cytochrome o ubiquinol oxidase subunit I: qoxB (BSS2_I0042).
- Carboxynorspermidine <=> Norspermidine. Carboxynorspermidine <=> Norspermidine + CO2 (R09082, EC 4.1.1.96). Catalysed by carboxynorspermidine decarboxylase: nspC (BSS2_I0330).
- meso-2,6-Diaminoheptanedioate <=> UDP-N-acetylmuramoyl-L-alanyl-gamma-D-glutamyl-meso-2,6-diaminopimelate. ATP + UDP-N-acetylmuramoyl-L-alanyl-D-glutamate + meso-2,6-Diaminoheptanedioate <=> ADP + Orthophosphate + UDP-N-acetylmuramoyl-L-alanyl-gamma-D-glutamyl-meso-2,6-diaminopimelate (R02788, EC 6.3.2.13). Catalysed by UDP-N-acetylmuramoyl-L-alanyl-D-glutamate--2,6-diaminopimelate ligase: murE (BSS2_I1396).
- UDP-N-acetylmuramoyl-L-alanyl-gamma-D-glutamyl-meso-2,6-diaminopimelate <=> UDP-N-acetylmuramoyl-L-alanyl-D-glutamyl-6-carboxy-L-lysyl-D-alanyl-D-alanine. ATP + UDP-N-acetylmuramoyl-L-alanyl-gamma-D-glutamyl-meso-2,6-diaminopimelate + D-Alanyl-D-alanine <=> ADP + Orthophosphate + UDP-N-acetylmuramoyl-L-alanyl-D-glutamyl-6-carboxy-L-lysyl-D-alanyl-D-alanine (R04617, EC 6.3.2.10). Catalysed by UDP-N-acetylmuramoyl-tripeptide--D-alanyl-D-alanine ligase: murF (BSS2_I1395).
- UDP-N-acetylmuramoyl-L-alanyl-D-glutamyl-6-carboxy-L-lysyl-D-alanyl-D-alanine <=> Undecaprenyl-diphospho-N-acetylmuramoyl-L-alanyl-D-glutamyl-meso-2,6-diaminopimeloyl-D-alanyl-D-alanine. UDP-N-acetylmuramoyl-L-alanyl-D-glutamyl-6-carboxy-L-lysyl-D-alanyl-D-alanine + di-trans,poly-cis-Undecaprenyl phosphate <=> UMP + Undecaprenyl-diphospho-N-acetylmuramoyl-L-alanyl-D-glutamyl-meso-2,6-diaminopimeloyl-D-alanyl-D-alanine (R05630, EC 2.7.8.13). Catalysed by phospho-N-acetylmuramoyl-pentapeptide-transferase: mraY (BSS2_I1394).
- Undecaprenyl-diphospho-N-acetylmuramoyl-L-alanyl-D-glutamyl-meso-2,6-diaminopimeloyl-D-alanyl-D-alanine <=> Undecaprenyl-diphospho-N-acetylmuramoyl-(N-acetylglucosamine)-L-alanyl-D-glutamyl-meso-2,6-diaminopimeloyl-D-alanyl-D-alanine. Undecaprenyl-diphospho-N-acetylmuramoyl-L-alanyl-D-glutamyl-meso-2,6-diaminopimeloyl-D-alanyl-D-alanine + UDP-N-acetyl-alpha-D-glucosamine <=> Undecaprenyl-diphospho-N-acetylmuramoyl-(N-acetylglucosamine)-L-alanyl-D-glutamyl-meso-2,6-diaminopimeloyl-D-alanyl-D-alanine + UDP (R05032, EC 2.4.1.227). Catalysed by UDP-N-acetylglucosamine--N-acetylmuramyl-(pentapeptide) pyrophosphoryl-undecaprenol N-acetylglucosamine transferase: murG (BSS2_I1391).
- UDP-glucose <=> D-Glucose 1-phosphate. UDP-glucose + H2O <=> UMP + D-Glucose 1-phosphate (R00287, EC 3.6.1.9). Catalysed by nucleoside triphosphate diphosphatase: mazG.
- D-Glucuronolactone <=> D-Glucarate. D-Glucuronolactone + NAD+ + 2 H2O <=> D-Glucarate + NADH + H+ (R02957, EC 1.2.1.3). Catalysed by aldehyde dehydrogenase (NAD+): BSS2_II0641, BSS2_II0962.
- 2,5-Dioxopentanoate <=> 2-Oxoglutarate. 2,5-Dioxopentanoate + NAD+ + H2O <=> 2-Oxoglutarate + NADH + H+ (R11768, EC 1.2.1.-). Catalysed by alpha-ketoglutaric semialdehyde dehydrogenase: BSS2_I0203.
- O-Succinyl-L-homoserine <=> L-Homocysteine. O-Succinyl-L-homoserine + Hydrogen sulfide <=> L-Homocysteine + Succinate (R01288, EC 2.5.1.-). Catalysed by O-succinylhomoserine sulfhydrylase: metZ (BSS2_I0301).
- Indole-3-acetaldehyde <=> Indole-3-acetate. Indole-3-acetaldehyde + NAD+ + H2O <=> Indole-3-acetate + NADH + H+ (R02678, EC 1.2.1.3). Catalysed by aldehyde dehydrogenase (NAD+): BSS2_II0641, BSS2_II0962.
- (Indol-3-yl)acetamide <=> Indole-3-acetate. (Indol-3-yl)acetamide + H2O <=> Indole-3-acetate + Ammonia (R03096, EC 3.5.1.4). Catalysed by amidase: BSS2_II0095, BSS2_II1048.
- 3-Oxoadipyl-CoA <=> 3-Oxoadipate. Succinyl-CoA + 3-Oxoadipate <=> Succinate + 3-Oxoadipyl-CoA (R02990, EC 2.8.3.6). Catalysed by 3-oxoadipate CoA-transferase, alpha subunit: pcaI (BSS2_II0609); 3-oxoadipate CoA-transferase, beta subunit: pcaJ (BSS2_II0608).
- 3-Hydroxyanthranilate <=> Cinnavalininate. 2 3-Hydroxyanthranilate + 4 Oxygen <=> Cinnavalininate + 2 Superoxide + 2 Hydrogen peroxide + 2 H+ (R02670, EC 1.11.1.6). Catalysed by catalase: katA (BSS2_II0338).
- Nicotinate D-ribonucleotide <=> Nicotinate. Nicotinate D-ribonucleotide + Diphosphate + ADP + Orthophosphate <=> Nicotinate + 5-Phospho-alpha-D-ribose 1-diphosphate + ATP + H2O + H+ (R01724, EC 6.3.4.21). Catalysed by nicotinate phosphoribosyltransferase: pncB (BSS2_I0110).
- Nicotinate <=> Nicotinamide. Nicotinamide + H2O <=> Nicotinate + Ammonia (R01268, EC 3.5.1.19). Catalysed by nicotinamidase/pyrazinamidase: pncA (BSS2_I1422).
- Nicotinate D-ribonucleotide <=> Deamino-NAD+. Deamino-NAD+ + H2O <=> AMP + Nicotinate D-ribonucleotide (R03004, EC 3.6.1.22, 3.6.1.9). Catalysed by NAD+ diphosphatase: BSS2_I0035; nucleoside triphosphate diphosphatase: mazG.
- Nicotinate D-ribonucleotide <=> Nicotinate D-ribonucleoside. Nicotinate D-ribonucleotide + H2O <=> Nicotinate D-ribonucleoside + Orthophosphate (R03346, EC 3.1.3.5). Catalysed by 5'/3'-nucleotidase: surE.
- NAD+ <=> NADP+. ATP + NAD+ <=> ADP + NADP+ (R00104, EC 2.7.1.23). Catalysed by NAD+ kinase: BSS2_I0915.
- NAD+ <=> NADP+. NADPH + NAD+ + H+ <=> NADP+ + NADH + H+ (R13176, EC 7.1.1.1). Catalysed by proton-translocating NAD(P)+ transhydrogenase subunit alpha: pntAB (BSS2_II0923), pntA (BSS2_II0924); proton-translocating NAD(P)+ transhydrogenase subunit beta: pntB (BSS2_II0922).
- dGDP <=> dGTP. dGTP + Pyruvate <=> dGDP + Phosphoenolpyruvate (R01858, EC 2.7.1.40). Catalysed by pyruvate kinase: pyk.
- dGDP <=> dGMP. ATP + dGMP <=> ADP + dGDP (R02090, EC 2.7.4.8). Catalysed by guanylate kinase: gmk.
- dCDP <=> dCMP. ATP + dCMP <=> ADP + dCDP (R01665, EC 2.7.4.25). Catalysed by CMP/dCMP kinase: cmk.
- Links Enzyme N6-(lipoyl)lysine + 4-Methyl-2-oxopentanoate and [Dihydrolipoyllysine-residue (2-methylpropanoyl)transferase] S-(3-methylbutanoyl)dihydrolipoyllysine. 4-Methyl-2-oxopentanoate + Enzyme N6-(lipoyl)lysine <=> [Dihydrolipoyllysine-residue (2-methylpropanoyl)transferase] S-(3-methylbutanoyl)dihydrolipoyllysine + CO2 (R01702, EC 1.2.4.4). Catalysed by 2-oxoisovalerate dehydrogenase E1 component subunit alpha: BSS2_II0499; 2-oxoisovalerate dehydrogenase E1 component subunit beta: BSS2_II0500; 2-oxoisovalerate dehydrogenase E1 component: BSS2_II0031.
- L-Alanine <=> D-Alanine (R00401, EC 5.1.1.1). Catalysed by alanine racemase: alr (BSS2_II0875).
- 2,3-Dihydroxytoluene <=> 2-Hydroxy-6-keto-2,4-heptadienoate. 2,3-Dihydroxytoluene + Oxygen <=> 2-Hydroxy-6-keto-2,4-heptadienoate (R04089, EC 1.13.11.2). Catalysed by catechol 2,3-dioxygenase: BSS2_I0830.
- 4-Guanidinobutanamide <=> 4-Guanidinobutanoate. 4-Guanidinobutanamide + H2O <=> 4-Guanidinobutanoate + Ammonia (R03180, EC 3.5.1.4). Catalysed by amidase: BSS2_II0095, BSS2_II1048.
- D-Arginine <=> 5-Guanidino-2-oxopentanoate. D-Arginine + 2-Oxo acid <=> 5-Guanidino-2-oxopentanoate + D-Amino acid (R02924, EC 2.6.1.21). Catalysed by D-alanine transaminase: BSS2_II0886.
- Indole <=> L-Tryptophan. L-Serine + Indole <=> L-Tryptophan + H2O (R00674, EC 4.2.1.20). Catalysed by tryptophan synthase alpha chain: trpA; tryptophan synthase beta chain: trpB.
- Pyridoxal phosphate <=> Pyridoxamine phosphate. Pyridoxamine phosphate + H2O + Oxygen <=> Pyridoxal phosphate + Ammonia + Hydrogen peroxide (R00277, EC 1.4.3.5). Catalysed by pyridoxamine 5'-phosphate oxidase: pdxH.
- Pyridoxamine phosphate <=> Pyridoxamine. ATP + Pyridoxamine <=> ADP + Pyridoxamine phosphate (R02493, EC 2.7.1.35). Catalysed by pyridoxine kinase: BSS2_I1771.
- 2-Dehydro-3-deoxy-D-gluconate <=> (4S)-4,6-Dihydroxy-2,5-dioxohexanoate. 2-Dehydro-3-deoxy-D-gluconate + NAD+ <=> (4S)-4,6-Dihydroxy-2,5-dioxohexanoate + NADH + H+ (R01542, EC 1.1.1.127). Catalysed by 2-dehydro-3-deoxy-D-gluconate 5-dehydrogenase: BSS2_II0931.
- O-Phospho-L-serine <=> L-Cysteine. O-Phospho-L-serine + Hydrogen sulfide <=> L-Cysteine + Orthophosphate (R07274, EC 2.5.1.47). Catalysed by cysteine synthase: BSS2_I1025.
- Thiamine <=> 5-(2-Hydroxyethyl)-4-methylthiazole + 4-Amino-5-hydroxymethyl-2-methylpyrimidine. Thiamine + H2O <=> 4-Amino-5-hydroxymethyl-2-methylpyrimidine + 5-(2-Hydroxyethyl)-4-methylthiazole + H+ (R02133, EC 3.5.99.2). Catalysed by thiaminase (transcriptional activator TenA): BSS2_I0205.
- 4-Amino-5-aminomethyl-2-methylpyrimidine <=> 4-Amino-5-hydroxymethyl-2-methylpyrimidine. 4-Amino-5-aminomethyl-2-methylpyrimidine + H2O <=> 4-Amino-5-hydroxymethyl-2-methylpyrimidine + Ammonia (R09993, EC 3.5.99.2). Catalysed by thiaminase (transcriptional activator TenA): BSS2_I0205.
- dTTP <=> dTMP. dTTP + H2O <=> dTMP + Diphosphate (R11323, EC 3.6.1.9, 3.6.1.-). Catalysed by nucleoside triphosphate diphosphatase: mazG; nucleoside triphosphate pyrophosphatase: maf.
- Thymidine <=> dTMP. dTMP + H2O <=> Thymidine + Orthophosphate (R01569, EC 3.1.3.5, 3.1.3.89). Catalysed by 5'/3'-nucleotidase: surE; 5'-nucleotidase: BSS2_I0648.
- 7,8-Diaminononanoate <=> 8-Amino-7-(carboxyamino)nonanoate. 7,8-Diaminononanoate + CO2 <=> 8-Amino-7-(carboxyamino)nonanoate (R12933, EC 6.3.3.3). Catalysed by dethiobiotin synthetase: bioD.
- 3-Hydroxypimeloyl-CoA <=> 3-Oxopimeloyl-CoA. 3-Hydroxypimeloyl-CoA + NAD+ <=> 3-Oxopimeloyl-CoA + NADH + H+ (R05305, EC 1.1.1.35). Catalysed by 3-hydroxyacyl-CoA dehydrogenase / enoyl-CoA hydratase / 3-hydroxybutyryl-CoA epimerase: fadB.
- Biotin <=> Biotinyl-5'-AMP. ATP + Biotin <=> Diphosphate + Biotinyl-5'-AMP (R01074, EC 6.3.4.15). Catalysed by BirA family transcriptional regulator, biotin operon repressor / biotin---[acetyl-CoA-carboxylase] ligase: BSS2_I0798.
- Biotinyl-5'-AMP <=> Holo-[carboxylase]. Biotinyl-5'-AMP + Apo-[carboxylase] <=> AMP + Holo-[carboxylase] (R05145, EC 6.3.4.15). Catalysed by BirA family transcriptional regulator, biotin operon repressor / biotin---[acetyl-CoA-carboxylase] ligase: BSS2_I0798.
- (S)-Ureidoglycine <=> (S)-Ureidoglycolate. (S)-Ureidoglycine + H2O <=> (S)-Ureidoglycolate + Ammonia (R05554, EC 3.5.3.26). Catalysed by (S)-ureidoglycine aminohydrolase: BSS2_I0340.
- (S)-Ureidoglycolate <=> Urea. (S)-Ureidoglycolate <=> Glyoxylate + Urea (R00776, EC 4.3.2.3). Catalysed by ureidoglycolate lyase: BSS2_I0496.
- Urea <=> HCO3-. Urea + 2 H2O <=> HCO3- + 2 Ammonia (R13420, EC 3.5.1.5). Catalysed by urease subunit alpha: ureC (BSS2_I0266), ureC (BSS2_I1320); urease subunit beta: ureB (BSS2_I0265), ureB (BSS2_I1319); urease subunit gamma: ureA (BSS2_I0264), ureA (BSS2_I1318).
- HCO3- <=> CO2. HCO3- + H+ <=> CO2 + H2O (R10092, EC 4.2.1.1). Catalysed by carbonic anhydrase: BSS2_I1770, BSS2_II0748; carbonic anhydrase: BSS2_I1227.
- 4a-Hydroxytetrahydrobiopterin <=> Dihydrobiopterin. 4a-Hydroxytetrahydrobiopterin <=> Dihydrobiopterin + H2O (R04734, EC 4.2.1.96). Catalysed by 4a-hydroxytetrahydrobiopterin dehydratase: phhB (BSS2_I0080).
- Tetrahydrobiopterin <=> 7,8-Dihydrobiopterin. Tetrahydrobiopterin + NADP+ <=> 7,8-Dihydrobiopterin + NADPH + H+ (R11765, EC 1.5.1.3). Catalysed by dihydrofolate reductase: folA.
- L-Ornithine <=> L-Proline. L-Ornithine <=> L-Proline + Ammonia (R00671, EC 4.3.1.12). Catalysed by ornithine cyclodeaminase: arcB (BSS2_II0851).
- Reduced FMN <=> Dimethylbenzimidazole. Reduced FMN + Oxygen <=> Dimethylbenzimidazole + D-Erythrose 4-phosphate + H2O (R09083, EC 1.13.11.79). Catalysed by 5,6-dimethylbenzimidazole synthase: BSS2_II1002.
- Reduced FMN <=> Prenylated FMNH2. Dimethylallyl phosphate + Reduced FMN <=> Prenylated FMNH2 + Orthophosphate (R11225, EC 2.5.1.129). Catalysed by flavin prenyltransferase: BSS2_II0278.
- 2-Hydroxyhepta-2,4-dienedioate <=> 2,4-Dihydroxyhept-2-enedioate. 2-Hydroxyhepta-2,4-dienedioate + H2O <=> 2,4-Dihydroxyhept-2-enedioate (R06897, EC 4.2.1.-). Catalysed by 2-oxo-hept-3-ene-1,7-dioate hydratase: hpaH (BSS2_II1096).
- 2-Oxohept-3-enedioate <=> 2,4-Dihydroxyhept-2-enedioate. 2-Oxohept-3-enedioate + H2O <=> 2,4-Dihydroxyhept-2-enedioate (R04132, EC 4.2.1.-). Catalysed by 2-oxo-hept-3-ene-1,7-dioate hydratase: hpaH.
- S-Formylglutathione <=> Formate. S-Formylglutathione + H2O <=> Formate + Glutathione (R00527, EC 3.1.2.12). Catalysed by S-formylglutathione hydrolase: BSS2_I0125.
- Molybdoenzyme molybdenum cofactor <=> Guanylyl molybdenum cofactor. Molybdoenzyme molybdenum cofactor + GTP <=> Guanylyl molybdenum cofactor + Diphosphate (R11581, EC 2.7.7.77). Catalysed by molybdenum cofactor guanylyltransferase: mobA (BSS2_I0934).
- 5-Oxoproline <=> L-Glutamate. ATP + 5-Oxoproline + 2 H2O <=> ADP + Orthophosphate + L-Glutamate (R00251, EC 3.5.2.9). Catalysed by 5-oxoprolinase (ATP-hydrolysing): BSS2_II0648.
- Propanoate <=> Propanoyl-CoA. ATP + Propanoate + CoA <=> AMP + Diphosphate + Propanoyl-CoA (R00925, EC 6.2.1.1, 6.2.1.17). Catalysed by acetyl-CoA synthetase: BSS2_I1752, BSS2_II0429; propionyl-CoA synthetase: prpE (BSS2_I1676).
- Propanoate <=> Propanoyl-CoA. Acetyl-CoA + Propanoate <=> Acetate + Propanoyl-CoA (R00928, EC 2.8.3.1). Catalysed by propionate CoA-transferase: BSS2_I1981.
- Propanoate <=> Propanoyl phosphate. ATP + Propanoate <=> ADP + Propanoyl phosphate (R01353, EC 2.7.2.1). Catalysed by acetate kinase: BSS2_II0369.
- myo-Inositol 4-phosphate <=> myo-Inositol. myo-Inositol 4-phosphate + H2O <=> myo-Inositol + Orthophosphate (R01186, EC 3.1.3.25). Catalysed by myo-inositol-1(or 4)-monophosphatase: BSS2_I1657, BSS2_II0200, BSS2_II0680.
- 4-Aminobutyraldehyde <=> 4-Aminobutanoate. 4-Aminobutyraldehyde + NADP+ + H2O <=> 4-Aminobutanoate + NADPH + H+ (R01986, EC 1.2.1.3). Catalysed by aldehyde dehydrogenase (NAD+): BSS2_II0641, BSS2_II0962.
- 4-Aminobutyraldehyde <=> 4-Aminobutanoate. 4-Aminobutyraldehyde + NAD+ + H2O <=> 4-Aminobutanoate + NADH + H+ (R02549, EC 1.2.1.3). Catalysed by aldehyde dehydrogenase (NAD+): BSS2_II0641, BSS2_II0962.
- Carboxyspermidine <=> Spermidine. Carboxyspermidine <=> Spermidine + CO2 (R09081, EC 4.1.1.96). Catalysed by carboxynorspermidine decarboxylase: nspC.
- 3,4-Dihydroxymandelaldehyde <=> 3,4-Dihydroxyphenylethyleneglycol. 3,4-Dihydroxyphenylethyleneglycol + NAD+ <=> 3,4-Dihydroxymandelaldehyde + NADH + H+ (R04880, EC 1.1.1.1). Catalysed by alcohol dehydrogenase: BSS2_I0834, BSS2_II0696; alcohol dehydrogenase, propanol-preferring: BSS2_I0198, BSS2_I1033.
- Creatinine <=> Creatine. Creatinine + H2O <=> Creatine (R01884, EC 3.5.2.10). Catalysed by creatinine amidohydrolase: BSS2_II0935.
- L-Glutamate 5-semialdehyde <=> L-Glutamate. L-Glutamate 5-semialdehyde + NAD+ + H2O <=> L-Glutamate + NADH + H+ (R00245, EC 1.2.1.88). Catalysed by RHH-type transcriptional regulator, proline utilization regulon repressor / proline dehydrogenase / delta 1-pyrroline-5-carboxylate dehydrogenase: putA.
- 3'-Phosphoadenylyl sulfate <=> Adenylyl sulfate. 3'-Phosphoadenylyl sulfate + H2O <=> Adenylyl sulfate + Orthophosphate (R00508, EC 3.1.3.7). Catalysed by 3'(2'), 5'-bisphosphate nucleotidase: cysQ (BSS2_I0192).
- D-Galactose <=> D-Galactono-1,4-lactone. D-Galactose + NAD+ <=> D-Galactono-1,4-lactone + NADH + H+ (R01094, EC 1.1.1.48). Catalysed by D-galactose 1-dehydrogenase: BSS2_II0893.
- D-Galactose <=> D-Galactono-1,4-lactone. D-Galactose + NADP+ <=> D-Galactono-1,4-lactone + NADPH + H+ (R01097, EC 1.1.1.48). Catalysed by D-galactose 1-dehydrogenase: BSS2_II0893.
- sn-Glycerol 3-phosphate <=> Glycerone phosphate. sn-Glycerol 3-phosphate + NAD+ <=> Glycerone phosphate + NADH + H+ (R00842, EC 1.1.1.94). Catalysed by glycerol-3-phosphate dehydrogenase (NAD(P)+): gpsA (BSS2_I1827).
- sn-Glycerol 3-phosphate <=> Glycerone phosphate. sn-Glycerol 3-phosphate + NADP+ <=> Glycerone phosphate + NADPH + H+ (R00844, EC 1.1.1.94). Catalysed by glycerol-3-phosphate dehydrogenase (NAD(P)+): gpsA.
- sn-Glycerol 3-phosphate <=> Glycerol. ATP + Glycerol <=> ADP + sn-Glycerol 3-phosphate (R00847, EC 2.7.1.30). Catalysed by glycerol kinase: glpK (BSS2_II0422).
- sn-Glycerol 3-phosphate <=> Glycerone phosphate. sn-Glycerol 3-phosphate + FAD <=> Glycerone phosphate + FADH2 (R00848, EC 1.1.5.3). Catalysed by glycerol-3-phosphate dehydrogenase: glpD (BSS2_I0196).
- sn-Glycerol 3-phosphate <=> 1-Acyl-sn-glycerol 3-phosphate. Acyl phosphate + sn-Glycerol 3-phosphate <=> 1-Acyl-sn-glycerol 3-phosphate + Orthophosphate (R12241, EC 2.3.1.275). Catalysed by acyl phosphate:glycerol-3-phosphate acyltransferase: BSS2_II0573.
- 1,2-Diacyl-sn-glycerol <=> Phosphatidate. ATP + 1,2-Diacyl-sn-glycerol <=> ADP + Phosphatidate (R02240, EC 2.7.1.107). Catalysed by diacylglycerol kinase (ATP): dgkA (BSS2_I0988).
- N-Acetyl-D-glucosamine 6-phosphate <=> D-Glucosamine 6-phosphate. N-Acetyl-D-glucosamine 6-phosphate + H2O <=> D-Glucosamine 6-phosphate + Acetate (R02059, EC 3.5.1.25). Catalysed by N-acetylglucosamine-6-phosphate deacetylase: nagA (BSS2_II0863).

Name of this pathway: Metabolic pathways - Brucella suis bv. 1
KEGG pathway bsf01100
